A KEGG organism pathway
Organism: Mycobacteroides sp. PCS013
Genes are placed on KEGG's reference pathway by orthology. The organism may not use every step.
Only part of this genome's gene assignments is listed here. (part 2 of 2)

## Further reactions
  3-Methyl-1-hydroxybutyl-ThPP + Enzyme N6-(lipoyl)lysine <=> [Dihydrolipoyllysine-residue (2-methylpropanoyl)transferase] S-(3-methylbutanoyl)dihydrolipoyllysine + Thiamin diphosphate (R07602, EC 1.2.4.4). Catalysed by 2-oxoisovalerate dehydrogenase E1 component subunit alpha: pdhA.
  Enzyme N6-(dihydrolipoyl)lysine <=> Enzyme N6-(lipoyl)lysine. Enzyme N6-(dihydrolipoyl)lysine + NAD+ <=> Enzyme N6-(lipoyl)lysine + NADH + H+ (R07618, EC 1.8.1.4). Catalysed by dihydrolipoyl dehydrogenase: lpdA.
  1-Deoxy-D-xylulose 5-phosphate <=> 2-C-Methyl-D-erythritol 4-phosphate. 2-C-Methyl-D-erythritol 4-phosphate + NADP+ <=> 1-Deoxy-D-xylulose 5-phosphate + NADPH + H+ (R05688, EC 1.1.1.267). Catalysed by 1-deoxy-D-xylulose-5-phosphate reductoisomerase: dxr (RHO23_11280).
  2-C-Methyl-D-erythritol 2,4-cyclodiphosphate <=> 1-Hydroxy-2-methyl-2-butenyl 4-diphosphate. 2-C-Methyl-D-erythritol 2,4-cyclodiphosphate + 2 Reduced ferredoxin <=> 1-Hydroxy-2-methyl-2-butenyl 4-diphosphate + H2O + 2 Oxidized ferredoxin (R08689, EC 1.17.7.1). Catalysed by (E)-4-hydroxy-3-methylbut-2-enyl-diphosphate synthase: ispG (RHO23_11270).
  2-C-Methyl-D-erythritol 2,4-cyclodiphosphate <=> 1-Hydroxy-2-methyl-2-butenyl 4-diphosphate. 1-Hydroxy-2-methyl-2-butenyl 4-diphosphate + H2O + Oxidized flavodoxin <=> 2-C-Methyl-D-erythritol 2,4-cyclodiphosphate + Reduced flavodoxin (R10859, EC 1.17.7.3). Catalysed by (E)-4-hydroxy-3-methylbut-2-enyl-diphosphate synthase: ispG.
  N-Acetyl-L-glutamate <=> N-Acetyl-L-glutamate 5-phosphate. ATP + N-Acetyl-L-glutamate <=> ADP + N-Acetyl-L-glutamate 5-phosphate (R02649, EC 2.7.2.8). Catalysed by acetylglutamate kinase: argB (RHO23_06865).
  N-Acetyl-L-glutamate 5-phosphate <=> N-Acetyl-L-glutamate 5-semialdehyde. N-Acetyl-L-glutamate 5-semialdehyde + Orthophosphate + NADP+ <=> N-Acetyl-L-glutamate 5-phosphate + NADPH + H+ (R03443, EC 1.2.1.38). Catalysed by N-acetyl-gamma-glutamyl-phosphate reductase: argC (RHO23_06855).
  Pantetheine 4'-phosphate <=> Dephospho-CoA. ATP + Pantetheine 4'-phosphate <=> Diphosphate + Dephospho-CoA (R03035, EC 2.7.7.3). Catalysed by pantetheine-phosphate adenylyltransferase: coaD (RHO23_11840).
  2-Dehydro-3-deoxy-D-arabino-heptonate 7-phosphate <=> 3-Dehydroquinate. 2-Dehydro-3-deoxy-D-arabino-heptonate 7-phosphate <=> 3-Dehydroquinate + Orthophosphate (R03083, EC 4.2.3.4). Catalysed by 3-dehydroquinate synthase: aroB (RHO23_09460).
  Acetyl phosphate <=> Acetyl-CoA. Acetyl-CoA + Orthophosphate <=> CoA + Acetyl phosphate (R00230, EC 2.3.1.8). Catalysed by phosphate acetyltransferase: pta (RHO23_17945).
  Acetate <=> Acetyl-CoA. ATP + Acetate + CoA <=> AMP + Diphosphate + Acetyl-CoA (R00235, EC 6.2.1.1). Catalysed by acetyl-CoA synthetase: acs (RHO23_23125).
  2-Oxo-3-hydroxy-4-phosphobutanoate <=> O-Phospho-4-hydroxy-L-threonine. O-Phospho-4-hydroxy-L-threonine + 2-Oxoglutarate <=> 2-Oxo-3-hydroxy-4-phosphobutanoate + L-Glutamate (R05085, EC 2.6.1.52). Catalysed by phosphoserine aminotransferase: serC.
  Thiamin monophosphate <=> Thiamine. Thiamin monophosphate + H2O <=> Thiamine + Orthophosphate (R02135, EC 3.1.3.1). Catalysed by alkaline phosphatase: phoA.
  Orotate + 5-Phospho-alpha-D-ribose 1-diphosphate <=> Orotidine 5'-phosphate. Orotidine 5'-phosphate + Diphosphate <=> Orotate + 5-Phospho-alpha-D-ribose 1-diphosphate (R01870, EC 2.4.2.10). Catalysed by orotate phosphoribosyltransferase: pyrE (RHO23_18165).
  Orotidine 5'-phosphate <=> UMP. Orotidine 5'-phosphate <=> UMP + CO2 (R00965, EC 4.1.1.23). Catalysed by orotidine-5'-phosphate decarboxylase: pyrF (RHO23_09375).
  Isocitrate <=> Glyoxylate. Isocitrate <=> Succinate + Glyoxylate (R00479, EC 4.1.3.1). Catalysed by isocitrate/methylisocitrate lyase: aceA.
  (2S)-Lactyl-2-diphospho-5'-guanosine + 7,8-Didemethyl-8-hydroxy-5-deazariboflavin <=> Coenzyme F420-0. 7,8-Didemethyl-8-hydroxy-5-deazariboflavin + (2S)-Lactyl-2-diphospho-5'-guanosine <=> Coenzyme F420-0 + GMP (R09398, EC 2.7.8.28). Catalysed by LPPG:FO 2-phospho-L-lactate transferase: cofD (RHO23_13930).
  7,8-Diaminononanoate <=> Dethiobiotin. ATP + 7,8-Diaminononanoate + CO2 <=> ADP + Orthophosphate + Dethiobiotin (R03182, EC 6.3.3.3). Catalysed by dethiobiotin synthetase: bioD (RHO23_08615).
  D-Glucose 1-phosphate <=> ADP-glucose. ATP + D-Glucose 1-phosphate <=> Diphosphate + ADP-glucose (R00948, EC 2.7.7.27). Catalysed by glucose-1-phosphate adenylyltransferase: glgC (RHO23_02610).
  L-Threonine <=> 2-Oxobutanoate. L-Threonine <=> 2-Oxobutanoate + Ammonia (R00996, EC 4.3.1.19). Catalysed by threonine dehydratase: ilvA (RHO23_01860), ilvA (RHO23_08640).
  dUTP <=> dUMP. dUTP + H2O <=> dUMP + Diphosphate (R02100, EC 3.6.1.23). Catalysed by dUTP diphosphatase: dut (RHO23_10325).
  dUMP <=> dTMP. 5,10-Methylenetetrahydrofolate + dUMP + NADPH + H+ <=> Tetrahydrofolate + dTMP + NADP+ (R06613, EC 2.1.1.148). Catalysed by thymidylate synthase (FAD): thyX (RHO23_10830).
  L-2,4-Diaminobutanoate <=> N(gamma)-Acetyldiaminobutyrate. L-2,4-Diaminobutanoate + Acetyl-CoA <=> N(gamma)-Acetyldiaminobutyrate + CoA (R06978, EC 2.3.1.178). Catalysed by L-2,4-diaminobutyric acid acetyltransferase: ectA (RHO23_06490).
  L-Aspartate <=> beta-Alanine. L-Aspartate <=> beta-Alanine + CO2 (R00489, EC 4.1.1.11, 4.1.1.15). Catalysed by aspartate 1-decarboxylase: panD (RHO23_23530); glutamate decarboxylase: RHO23_15170.
  Pantothenate <=> D-4'-Phosphopantothenate. ATP + Pantothenate <=> ADP + D-4'-Phosphopantothenate (R03018, EC 2.7.1.33). Catalysed by type I pantothenate kinase: coaA (RHO23_02005).
  GTP <=> (8S)-3',8-Cyclo-7,8-dihydroguanosine 5'-triphosphate. GTP + S-Adenosyl-L-methionine + Reduced acceptor <=> (8S)-3',8-Cyclo-7,8-dihydroguanosine 5'-triphosphate + 5'-Deoxyadenosine + L-Methionine + Acceptor (R09394, EC 4.1.99.22). Catalysed by GTP 3',8-cyclase: moaA (RHO23_00105).
  (8S)-3',8-Cyclo-7,8-dihydroguanosine 5'-triphosphate <=> Precursor Z. (8S)-3',8-Cyclo-7,8-dihydroguanosine 5'-triphosphate + H2O <=> Precursor Z + Diphosphate (R11372, EC 4.6.1.17). Catalysed by cyclic pyranopterin monophosphate synthase: moaC (RHO23_00065).
  L-Serine <=> Pyruvate. L-Serine <=> Pyruvate + Ammonia (R00220, EC 4.3.1.19). Catalysed by threonine dehydratase: ilvA.
  8-Amino-7-(carboxyamino)nonanoate <=> Dethiobiotin. 8-Amino-7-(carboxyamino)nonanoate + ATP <=> Dethiobiotin + ADP + Orthophosphate (R12934, EC 6.3.3.3). Catalysed by dethiobiotin synthetase: bioD.
  dTDP-glucose <=> dTDP-4-oxo-6-deoxy-D-glucose. dTDP-glucose <=> dTDP-4-oxo-6-deoxy-D-glucose + H2O (R06513, EC 4.2.1.46). Catalysed by dTDP-glucose 4,6-dehydratase: rfbB (RHO23_15360).
  Xanthosine 5'-phosphate <=> GMP. ATP + Xanthosine 5'-phosphate + Ammonia <=> AMP + Diphosphate + GMP (R01230, EC 6.3.5.2). Catalysed by GMP synthase (glutamine-hydrolysing): guaA (RHO23_15070).
  Xanthosine 5'-phosphate <=> GMP. ATP + Xanthosine 5'-phosphate + L-Glutamine + H2O <=> AMP + Diphosphate + GMP + L-Glutamate (R01231, EC 6.3.5.2). Catalysed by GMP synthase (glutamine-hydrolysing): guaA.
  L-Glutamate <=> L-Glutamyl 5-phosphate. ATP + L-Glutamate <=> ADP + L-Glutamyl 5-phosphate (R00239, EC 2.7.2.11). Catalysed by glutamate 5-kinase: proB (RHO23_04020).
  Sulfate <=> Adenylyl sulfate. ATP + Sulfate <=> Diphosphate + Adenylyl sulfate (R00529, EC 2.7.7.4). Catalysed by bifunctional enzyme CysN/CysC: cysC (RHO23_03640), cysC (RHO23_17700); sulfate adenylyltransferase subunit 2: cysD (RHO23_03645), cysD (RHO23_04265), cysD (RHO23_17695).
  Adenylyl sulfate <=> 3'-Phosphoadenylyl sulfate. ATP + Adenylyl sulfate <=> ADP + 3'-Phosphoadenylyl sulfate (R00509, EC 2.7.1.25). Catalysed by bifunctional enzyme CysN/CysC: cysC.
  alpha-D-Glucose 6-phosphate <=> D-Glucose 1-phosphate. D-Glucose 1-phosphate <=> alpha-D-Glucose 6-phosphate (R00959, EC 5.4.2.2). Catalysed by phosphoglucomutase: pgm (RHO23_12895).
  D-Glucose 1-phosphate <=> D-Glucose 6-phosphate (R08639, EC 5.4.2.2). Catalysed by phosphoglucomutase: pgm.
  Ubiquinone + NADH + H+ => Ubiquinol + NAD+. Ubiquinone + NADH + H+ + 4 H+ <=> Ubiquinol + NAD+ + 4 H+ (R11945, EC 7.1.1.2). Catalysed by NADH-quinone oxidoreductase subunit D: nuoD (RHO23_05860); NADH-quinone oxidoreductase subunit F: nuoF (RHO23_05870); NADH-quinone oxidoreductase subunit H: nuoH (RHO23_05880); NADH-quinone oxidoreductase subunit I: nuoI (RHO23_05885); NADH-quinone oxidoreductase subunit L: nuoL (RHO23_05900); NADH-quinone oxidoreductase subunit N: nuoN (RHO23_05910).
  D-Ribose 5-phosphate + D-Glyceraldehyde 3-phosphate + L-Glutamine <=> Pyridoxal phosphate. D-Ribose 5-phosphate + D-Glyceraldehyde 3-phosphate + L-Glutamine <=> Pyridoxal phosphate + L-Glutamate + 3 H2O + Orthophosphate (R10089, EC 4.3.3.6). Catalysed by pyridoxal 5'-phosphate synthase pdxS subunit: pdxS (RHO23_09740); pyridoxal 5'-phosphate synthase pdxT subunit: pdxT (RHO23_09730).
  2-Oxoadipate <=> Glutaryl-CoA. 2-Oxoadipate + CoA + NAD+ <=> Glutaryl-CoA + CO2 + NADH + H+ (R01933, EC 1.2.1.-). Catalysed by dihydrolipoyl dehydrogenase: lpdA.
  3-Oxopropanoate <=> beta-Alanine. beta-Alanine + 2-Oxoglutarate <=> 3-Oxopropanoate + L-Glutamate (R00908, EC 2.6.1.19). Catalysed by 4-aminobutyrate aminotransferase / (S)-3-amino-2-methylpropionate transaminase / 5-aminovalerate transaminase: gabT.
  Propanoyl-CoA <=> Propanoyl phosphate. Propanoyl-CoA + Orthophosphate <=> Propanoyl phosphate + CoA (R00921, EC 2.3.1.8). Catalysed by phosphate acetyltransferase: pta.
  L-Glutamate <=> L-Glutamine. L-Glutamine + H2O <=> L-Glutamate + Ammonia (R00256, EC 6.3.5.5). Catalysed by carbamoyl-phosphate synthase large subunit: carB; carbamoyl-phosphate synthase small subunit: carA.
  L-Glutamate <=> D-Glutamate (R00260, EC 5.1.1.3). Catalysed by glutamate racemase: murI (RHO23_03295).
  Acetate <=> Acetyl adenylate. ATP + Acetate <=> Diphosphate + Acetyl adenylate (R00316, EC 6.2.1.1). Catalysed by acetyl-CoA synthetase: acs.
  Acetyl adenylate <=> Acetyl-CoA. Acetyl adenylate + CoA <=> AMP + Acetyl-CoA (R00236, EC 6.2.1.1). Catalysed by acetyl-CoA synthetase: acs.
  Pyruvate <=> Acetyl-CoA. Pyruvate + CoA + NAD+ <=> Acetyl-CoA + CO2 + NADH + H+ (R00209, EC 1.2.1.104). Catalysed by pyruvate dehydrogenase E1 component: aceE (RHO23_04875); dihydrolipoyl dehydrogenase: lpdA.
  3-Sulfino-L-alanine <=> Hypotaurine. 3-Sulfino-L-alanine <=> Hypotaurine + CO2 (R02466, EC 4.1.1.15). Catalysed by glutamate decarboxylase: RHO23_15170.
  Taurine <=> L-Cysteate. L-Cysteate <=> Taurine + CO2 (R01682, EC 4.1.1.15). Catalysed by glutamate decarboxylase: RHO23_15170.
  Phosphoenolpyruvate <=> Pyruvate. Nucleoside triphosphate + Pyruvate <=> NDP + Phosphoenolpyruvate (R02320, EC 2.7.1.40). Catalysed by pyruvate kinase: pyk.
  Enolpyruvoyl-2-diphospho-5'-guanosine <=> Dehydro coenzyme F420-0. Enolpyruvoyl-2-diphospho-5'-guanosine + 7,8-Didemethyl-8-hydroxy-5-deazariboflavin <=> GMP + Dehydro coenzyme F420-0 (R12648, EC 2.7.8.28). Catalysed by LPPG:FO 2-phospho-L-lactate transferase: cofD.
  2-Oxoglutarate <=> Succinyl-CoA. 2-Oxoglutarate + CoA + NAD+ <=> Succinyl-CoA + CO2 + NADH + H+ (R08549, EC 1.2.1.105). Catalysed by dihydrolipoyl dehydrogenase: lpdA.
  (S)-3-Hydroxyisobutyrate <=> (S)-Methylmalonate semialdehyde. (S)-3-Hydroxyisobutyrate + NAD+ <=> (S)-Methylmalonate semialdehyde + NADH + H+ (R05066, EC 1.1.1.31). Catalysed by 3-hydroxyisobutyrate dehydrogenase: mmsB (RHO23_01790), mmsB (RHO23_19235).
  (S)-Methylmalonate semialdehyde <=> L-3-Aminoisobutanoate. L-3-Aminoisobutanoate + 2-Oxoglutarate <=> (S)-Methylmalonate semialdehyde + L-Glutamate (R04188, EC 2.6.1.22). Catalysed by 4-aminobutyrate aminotransferase / (S)-3-amino-2-methylpropionate transaminase / 5-aminovalerate transaminase: gabT.
  L-Phenylalanine <=> 2-Phenylacetamide. L-Phenylalanine + Oxygen <=> 2-Phenylacetamide + CO2 (R00698, EC 1.11.1.21). Catalysed by catalase-peroxidase: katG (RHO23_07550).
  Mandelonitrile <=> Prunasin. Prunasin + H2O <=> Mandelonitrile + D-Glucose (R02558, EC 3.2.1.21). Catalysed by beta-glucosidase: RHO23_11375.
  Prunasin <=> Amygdalin. Prunasin + D-Glucose <=> Amygdalin + H2O (R02985, EC 3.2.1.21). Catalysed by beta-glucosidase: RHO23_11375.
  Quercetin <=> Isoquercitrin. Isoquercitrin + H2O <=> Quercetin + beta-D-Glucose (R13065, EC 3.2.1.21). Catalysed by beta-glucosidase: RHO23_11375.
  4-Coumaryl alcohol <=> p-Hydroxyphenyl lignin (R04007, EC 1.11.1.21). Catalysed by catalase-peroxidase: katG.
  Coniferyl alcohol <=> Guaiacyl lignin (R02596, EC 1.11.1.21). Catalysed by catalase-peroxidase: katG.
  Sinapyl alcohol <=> Syringyl lignin (R03919, EC 1.11.1.21). Catalysed by catalase-peroxidase: katG.
  Itaconate <=> Itaconyl-CoA. ATP + Itaconate + CoA <=> ADP + Orthophosphate + Itaconyl-CoA (R02404, EC 6.2.1.5). Catalysed by succinyl-CoA synthetase alpha subunit: sucD; succinyl-CoA synthetase beta subunit: sucC.
  GDP <=> GTP. GTP + Pyruvate <=> GDP + Phosphoenolpyruvate (R00430, EC 2.7.1.40). Catalysed by pyruvate kinase: pyk.
  Guanine <=> GMP. GMP + Diphosphate <=> Guanine + 5-Phospho-alpha-D-ribose 1-diphosphate (R01229, EC 2.4.2.8). Catalysed by hypoxanthine phosphoribosyltransferase: hpt (RHO23_23435).
  Xanthine <=> Xanthosine 5'-phosphate. Xanthosine 5'-phosphate + Diphosphate <=> Xanthine + 5-Phospho-alpha-D-ribose 1-diphosphate (R02142, EC 2.4.2.8). Catalysed by hypoxanthine phosphoribosyltransferase: hpt.
  Tetrahydrofolate <=> 10-Formyltetrahydrofolate. 10-Formyltetrahydrofolate + H2O <=> Formate + Tetrahydrofolate (R00944, EC 3.5.1.10). Catalysed by formyltetrahydrofolate deformylase: purU (RHO23_02400).
  dATP <=> dADP. dATP + Pyruvate <=> dADP + Phosphoenolpyruvate (R01138, EC 2.7.1.40). Catalysed by pyruvate kinase: pyk.
  Dimethyl sulfone <=> Methanesulfonic acid. Dimethyl sulfone + 2 Reduced FMN + 2 Oxygen <=> Methanesulfonic acid + Formaldehyde + 2 FMN + 2 H2O (R10203, EC 1.14.14.35). Catalysed by dimethylsulfone monooxygenase: sfnG (RHO23_01160).
  IMP <=> Hypoxanthine. IMP + Diphosphate <=> Hypoxanthine + 5-Phospho-alpha-D-ribose 1-diphosphate (R01132, EC 2.4.2.8). Catalysed by hypoxanthine phosphoribosyltransferase: hpt.
  3-Methyl-2-oxobutanoic acid <=> [Dihydrolipoyllysine-residue (2-methylpropanoyl)transferase] S-(2-methylpropanoyl)dihydrolipoyllysine. 3-Methyl-2-oxobutanoic acid + Enzyme N6-(lipoyl)lysine <=> [Dihydrolipoyllysine-residue (2-methylpropanoyl)transferase] S-(2-methylpropanoyl)dihydrolipoyllysine + CO2 (R01701, EC 1.2.4.4). Catalysed by 2-oxoisovalerate dehydrogenase E1 component subunit alpha: pdhA.
  2-Oxobutanoate <=> 2-(alpha-Hydroxypropyl)thiamine diphosphate. 2-Oxobutanoate + Thiamin diphosphate <=> 2-(alpha-Hydroxypropyl)thiamine diphosphate + CO2 (R10996, EC 1.2.4.4). Catalysed by 2-oxoisovalerate dehydrogenase E1 component subunit alpha: pdhA.
  2-(alpha-Hydroxypropyl)thiamine diphosphate <=> Enzyme N6-(S-propyldihydrolipoyl)lysine. 2-(alpha-Hydroxypropyl)thiamine diphosphate + Enzyme N6-(lipoyl)lysine <=> Enzyme N6-(S-propyldihydrolipoyl)lysine + Thiamin diphosphate (R10997, EC 1.2.4.4). Catalysed by 2-oxoisovalerate dehydrogenase E1 component subunit alpha: pdhA.
  (S)-3-Methyl-2-oxopentanoic acid <=> [Dihydrolipoyllysine-residue (2-methylpropanoyl)transferase] S-(2-methylbutanoyl)dihydrolipoyllysine. (S)-3-Methyl-2-oxopentanoic acid + Enzyme N6-(lipoyl)lysine <=> [Dihydrolipoyllysine-residue (2-methylpropanoyl)transferase] S-(2-methylbutanoyl)dihydrolipoyllysine + CO2 (R04225, EC 1.2.4.4). Catalysed by 2-oxoisovalerate dehydrogenase E1 component subunit alpha: pdhA.
  dCTP <=> dUTP. dCTP + H2O <=> dUTP + Ammonia (R02325, EC 3.5.4.13). Catalysed by dCTP deaminase: dcd (RHO23_18365).
  Uroporphyrinogen I <=> Coproporphyrinogen I. Uroporphyrinogen I <=> Coproporphyrinogen I + 4 CO2 (R04972, EC 4.1.1.37). Catalysed by uroporphyrinogen decarboxylase: hemE.
  alpha-D-Ribose 1-phosphate <=> D-Ribose 5-phosphate (R01057, EC 5.4.2.2). Catalysed by phosphoglucomutase: pgm.
  UMP <=> Uracil. UMP + Diphosphate <=> Uracil + 5-Phospho-alpha-D-ribose 1-diphosphate (R00966, EC 2.4.2.9). Catalysed by pyrimidine operon attenuation protein / uracil phosphoribosyltransferase: pyrR (RHO23_09405).
  UDP-N-acetylmuramoyl-L-alanyl-gamma-D-glutamyl-meso-2,6-diaminopimelate <=> UDP-N-acetylmuramoyl-L-alanyl-D-glutamyl-6-carboxy-L-lysyl-D-alanyl-D-alanine. ATP + UDP-N-acetylmuramoyl-L-alanyl-gamma-D-glutamyl-meso-2,6-diaminopimelate + D-Alanyl-D-alanine <=> ADP + Orthophosphate + UDP-N-acetylmuramoyl-L-alanyl-D-glutamyl-6-carboxy-L-lysyl-D-alanyl-D-alanine (R04617, EC 6.3.2.10). Catalysed by UDP-N-acetylmuramoyl-tripeptide--D-alanyl-D-alanine ligase: murF (RHO23_05510).
  Cellobiose <=> D-Glucose. Cellobiose + H2O <=> 2 D-Glucose (R00306, EC 3.2.1.21). Catalysed by beta-glucosidase: RHO23_11375.
  Cellodextrin <=> Cellobiose. Cellodextrin + (n-2) H2O <=> (n-2) D-Glucose + Cellobiose (R02887, EC 3.2.1.21). Catalysed by beta-glucosidase: RHO23_11375.
  beta-D-Glucoside <=> D-Glucose. beta-D-Glucoside + H2O <=> D-Glucose + ROH (R03527, EC 3.2.1.21). Catalysed by beta-glucosidase: RHO23_11375.
  3-Hydroxyanthranilate <=> Cinnavalininate. 2 3-Hydroxyanthranilate + 4 Oxygen <=> Cinnavalininate + 2 Superoxide + 2 Hydrogen peroxide + 2 H+ (R02670, EC 1.11.1.21). Catalysed by catalase-peroxidase: katG.
  Nicotinate D-ribonucleotide <=> Deamino-NAD+. Deamino-NAD+ + H2O <=> AMP + Nicotinate D-ribonucleotide (R03004, EC 3.6.1.22). Catalysed by NAD+ diphosphatase: nudC (RHO23_13590).
  dGDP <=> dGTP. dGTP + Pyruvate <=> dGDP + Phosphoenolpyruvate (R01858, EC 2.7.1.40). Catalysed by pyruvate kinase: pyk.
  Links Enzyme N6-(lipoyl)lysine + 4-Methyl-2-oxopentanoate and [Dihydrolipoyllysine-residue (2-methylpropanoyl)transferase] S-(3-methylbutanoyl)dihydrolipoyllysine. 4-Methyl-2-oxopentanoate + Enzyme N6-(lipoyl)lysine <=> [Dihydrolipoyllysine-residue (2-methylpropanoyl)transferase] S-(3-methylbutanoyl)dihydrolipoyllysine + CO2 (R01702, EC 1.2.4.4). Catalysed by 2-oxoisovalerate dehydrogenase E1 component subunit alpha: pdhA.
  L-Citrulline <=> L-Arginine. L-Arginine + H2O <=> L-Citrulline + Ammonia (R00552, EC 3.5.3.6). Catalysed by arginine deiminase: arcA (RHO23_01375).
  7,8-Diaminononanoate <=> 8-Amino-7-(carboxyamino)nonanoate. 7,8-Diaminononanoate + CO2 <=> 8-Amino-7-(carboxyamino)nonanoate (R12933, EC 6.3.3.3). Catalysed by dethiobiotin synthetase: bioD.
  Urea-1-carboxylate <=> CO2. Urea-1-carboxylate + H2O <=> 2 CO2 + 2 Ammonia (R00005, EC 3.5.1.54). Catalysed by allophanate hydrolase: atzF (RHO23_03750).
  Naringenin <=> Naringenin 7-O-beta-D-glucoside. Naringenin 7-O-beta-D-glucoside + H2O <=> Naringenin + beta-D-Glucose (R13081, EC 3.2.1.21). Catalysed by beta-glucosidase: RHO23_11375.
  (S)-4-Hydroxymandelonitrile <=> Dhurrin. Dhurrin + H2O <=> (S)-4-Hydroxymandelonitrile + beta-D-Glucose (R10035, EC 3.2.1.21). Catalysed by beta-glucosidase: RHO23_11375.
  Reduced FMN <=> Dimethylbenzimidazole. Reduced FMN + Oxygen <=> Dimethylbenzimidazole + D-Erythrose 4-phosphate + H2O (R09083, EC 1.13.11.79). Catalysed by 5,6-dimethylbenzimidazole synthase: bluB (RHO23_12270).
  Propanoate <=> Propanoyl-CoA. ATP + Propanoate + CoA <=> AMP + Diphosphate + Propanoyl-CoA (R00925, EC 6.2.1.1). Catalysed by acetyl-CoA synthetase: acs.
  sn-Glycerol 3-phosphate <=> Glycerone phosphate. sn-Glycerol 3-phosphate + NAD+ <=> Glycerone phosphate + NADH + H+ (R00842, EC 1.1.1.94). Catalysed by glycerol-3-phosphate dehydrogenase (NAD(P)+): RHO23_11985.
  sn-Glycerol 3-phosphate <=> Glycerone phosphate. sn-Glycerol 3-phosphate + NADP+ <=> Glycerone phosphate + NADPH + H+ (R00844, EC 1.1.1.94). Catalysed by glycerol-3-phosphate dehydrogenase (NAD(P)+): RHO23_11985.
  sn-Glycerol 3-phosphate <=> Glycerol. ATP + Glycerol <=> ADP + sn-Glycerol 3-phosphate (R00847, EC 2.7.1.30). Catalysed by glycerol kinase: glpK (RHO23_22915).
  1-Aminocyclopropane-1-carboxylate <=> 2-Oxobutanoate. 1-Aminocyclopropane-1-carboxylate + H2O <=> 2-Oxobutanoate + Ammonia (R00997, EC 3.5.99.7). Catalysed by 1-aminocyclopropane-1-carboxylate deaminase: RHO23_04485.
  Cys-Gly <=> Glycine + L-Cysteine. Cys-Gly + H2O <=> L-Cysteine + Glycine (R00899, EC 3.4.11.2). Catalysed by aminopeptidase N: pepN (RHO23_03810).
  R-S-Cysteinylglycine <=> S-Substituted L-cysteine. R-S-Cysteinylglycine + H2O <=> S-Substituted L-cysteine + Glycine (R04951, EC 3.4.11.2). Catalysed by aminopeptidase N: pepN.
  L-Asparagine <=> L-Aspartate. ATP + L-Aspartate + L-Glutamine + H2O <=> AMP + Diphosphate + L-Asparagine + L-Glutamate (R00578, EC 6.3.5.4). Catalysed by asparagine synthase (glutamine-hydrolysing): asnB (RHO23_05305).
  Nicotinamide D-ribonucleotide <=> NAD+. NAD+ + H2O <=> AMP + Nicotinamide D-ribonucleotide (R00103, EC 3.6.1.22). Catalysed by NAD+ diphosphatase: nudC.
  Nicotinamide D-ribonucleotide <=> NAD+. ATP + Nicotinamide D-ribonucleotide <=> Diphosphate + NAD+ (R00137, EC 2.7.7.18). Catalysed by nicotinate-nucleotide adenylyltransferase: nadD.
  UDP-N-acetylmuramoyl-L-alanyl-gamma-D-glutamyl-L-lysine <=> UDPMurNAc(oyl-L-Ala-D-gamma-Glu-L-Lys-D-Ala-D-Ala). ATP + UDP-N-acetylmuramoyl-L-alanyl-gamma-D-glutamyl-L-lysine + D-Alanyl-D-alanine <=> ADP + Orthophosphate + UDPMurNAc(oyl-L-Ala-D-gamma-Glu-L-Lys-D-Ala-D-Ala) (R04573, EC 6.3.2.10). Catalysed by UDP-N-acetylmuramoyl-tripeptide--D-alanyl-D-alanine ligase: murF.
  Pantetheine <=> Pantetheine 4'-phosphate. ATP + Pantetheine <=> ADP + Pantetheine 4'-phosphate (R02971, EC 2.7.1.33). Catalysed by type I pantothenate kinase: coaA.
  Cyanate <=> Carbamate. Cyanate + H+ + HCO3- <=> CO2 + Carbamate (R03546, EC 4.2.1.104). Catalysed by cyanate lyase: cynS (RHO23_00980).
  Carbamate <=> Carbamoyl phosphate. ATP + Carbamate <=> ADP + Carbamoyl phosphate (R01395, EC 6.3.5.5). Catalysed by carbamoyl-phosphate synthase large subunit: carB; carbamoyl-phosphate synthase small subunit: carA.
  Glutaminyl-tRNA <=> L-Glutamyl-tRNA(Gln). Glutaminyl-tRNA + L-Glutamate + Orthophosphate + ADP <=> L-Glutamyl-tRNA(Gln) + L-Glutamine + ATP + H2O (R03905, EC 6.3.5.7). Catalysed by aspartyl-tRNA(Asn)/glutamyl-tRNA(Gln) amidotransferase subunit B: gatB (RHO23_12195); aspartyl-tRNA(Asn)/glutamyl-tRNA(Gln) amidotransferase subunit C: gatC (RHO23_12225).
  Selenohomocysteine <=> L-Selenomethionine. Selenohomocysteine + 5-Methyltetrahydropteroyltri-L-glutamate <=> L-Selenomethionine + Tetrahydropteroyltri-L-glutamate (R09365, EC 2.1.1.14). Catalysed by 5-methyltetrahydropteroyltriglutamate--homocysteine methyltransferase: metE.
  Linamarin <=> Acetone cyanohydrin. Linamarin + H2O <=> Acetone cyanohydrin + beta-D-Glucose (R10040, EC 3.2.1.21). Catalysed by beta-glucosidase: RHO23_11375.
  (S)-2-Aminobutanoate <=> gamma-L-Glutamyl-L-2-aminobutyrate. ATP + L-Glutamate + (S)-2-Aminobutanoate <=> ADP + Orthophosphate + gamma-L-Glutamyl-L-2-aminobutyrate (R10993, EC 6.3.2.2). Catalysed by glutamate---cysteine ligase: egtA.
  Daidzin <=> Daidzein. Daidzin + H2O <=> Daidzein + beta-D-Glucose (R13051, EC 3.2.1.21). Catalysed by beta-glucosidase: RHO23_11375.

## Other genes on the map
  atpA (RHO23_03125): F-type H+/Na+-transporting ATPase subunit alpha [K02111; EC 7.1.2.2, 7.2.2.1]
  atpD (RHO23_03135): F-type H+/Na+-transporting ATPase subunit beta [K02112; EC 7.1.2.2, 7.2.2.1]

This pathway is Metabolic pathways - Mycobacteroides sp. PCS013.
KEGG pathway myy01100

## Modules complete in this genome
  Histidine biosynthesis, PRPP => histidine (M00026)
  De novo purine biosynthesis, PRPP + glutamine => IMP (M00048)
  NADH:quinone oxidoreductase, prokaryotes (M00144)
  Citrate cycle, second carbon oxidation, 2-oxoglutarate => oxaloacetate (M00011)
  Lysine biosynthesis, succinyl-DAP pathway, aspartate => lysine (M00016)
  UDP-Glc biosynthesis, Glc => UDP-Glc (M00549)
  Isoleucine biosynthesis, threonine => 2-oxobutanoate => isoleucine (M00570)
  F-type ATPase, prokaryotes and chloroplasts (M00157)
  Phosphate acetyltransferase-acetate kinase pathway, acetyl-CoA => acetate (M00579)
  Glycogen biosynthesis, glucose-1P => glycogen/starch (M00854)
  UDP-GlcNAc biosynthesis, prokaryotes, Fru-6P => UDP-GlcNAc (M00909)
  Pyridoxal phosphate biosynthesis, R5P + glyceraldehyde-3P + glutamine => pyridoxal-P (M00916)
  UDP-MurNAc biosynthesis, Fru-6P => UDP-MurNAc (M00995)
  Ornithine-ammonia cycle (M00978)
  Methylcitrate cycle (M00982)
